AGORA2 Streptococcus agalactiae STIR CD 14: Galactose metabolism
Organism: Streptococcus agalactiae STIR CD 14
8 reactions and 14 genes.

- 2-Dehydro-3-deoxy-D-galactonate 6-phosphate <=> Glyceraldehyde 3-phosphate + Pyruvate in the cytosol. 2-dehydro-3-deoxy-6-phosphogalactonate aldolase (EC 4.1.2.21), encoded by WP_000358074.1 or SAG0124_RS120240.
- D-Tagatose 1,6-biphosphate <=> Dihydroxyacetone phosphate + Glyceraldehyde 3-phosphate in the cytosol. Tagatose-bisphosphate aldolase (EC 4.1.2.40), encoded by SAG0124_RS117540.
- 6-Phospho-D-galactose <=> D-Tagatose 6-phosphate in the cytosol. galactose-6-phosphate isomerase (EC 5.3.1.26), encoded by SAG0124_RS117525 or SAG0124_RS117530.
- ATP + D-Galactose => ADP + D-galactopyranose 1-phosphate + proton in the cytosol. Galactokinase (EC 2.7.1.6), encoded by WP_000136464.1 or SAG0124_RS114660.
- D-galactopyranose 1-phosphate + proton + UTP <=> Diphosphate + UDP-D-galactose(2-) in the cytosol. Galactose-1-Phosphate Uridylyltransferase (EC 2.7.7.10, 2.7.7.64), encoded by SAG0124_RS118090 or WP_000978441.1 or SAG0124_RS114655.
- UDPglucose <=> UDP-D-galactose(2-) in the cytosol. UDPglucose 4-Epimerase (EC 5.1.3.2), encoded by SAG0124_RS117565 or SAG0124_RS114650.
- D-galactopyranose 1-phosphate + UDPglucose <=> D-Glucose 1-phosphate + UDP-D-galactose(2-) in the cytosol. UDPglucose-Hexose-1-Phosphate Uridylyltransferase (EC 2.7.7.12), no gene assigned.
- D-Glucose 1-phosphate + proton + UTP <=> Diphosphate + UDPglucose in the cytosol. UTP-Glucose-1-Phosphate Uridylyltransferase (EC 2.7.7.9), encoded by SAG0124_RS118620 or WP_017647756.1.

Genes: WP_000358074.1, SAG0124_RS120240, SAG0124_RS117525, SAG0124_RS117530, WP_000136464.1, SAG0124_RS114660, SAG0124_RS118090, WP_000978441.1, SAG0124_RS114655, SAG0124_RS118620, WP_017647756.1, SAG0124_RS117540, SAG0124_RS117565, SAG0124_RS114650